One subsystem of Brevinemataceae_MAG_01_testmultiplegenomes (TheMEMOLab/SalmonMicrobialGenomeAtlas_SMGA), a genome-scale metabolic model of an organism or community that the file does not name: 18 reactions and 1 gene.

1. Hydrolysis of L-alanyl-L-aspartate
   L-alanyl-L-aspartate + Water <=> L-alanine + L-aspartate  (cytosol)
   Genes: Brevinemataceae_MAG_01__testmultiplegenomes.RAST.CDS.635

2. Hydrolysis of L-alanyl-L-glutamine
   L-alanyl-L-glutamine + Water <=> L-alanine + L-glutamine  (cytosol)
   Genes: Brevinemataceae_MAG_01__testmultiplegenomes.RAST.CDS.635

3. Hydrolysis of L-alanyl-L-glutamate
   L-alanyl-L-glutamate + Water <=> L-alanine + L-glutamate  (cytosol)
   Genes: Brevinemataceae_MAG_01__testmultiplegenomes.RAST.CDS.635

4. Hydrolysis of L-alanylglycine
   L-alanylglycine + Water <=> L-alanine + Glycine  (cytosol)
   Genes: Brevinemataceae_MAG_01__testmultiplegenomes.RAST.CDS.635

5. Hydrolysis of L-alanyl-L-histidine
   L-alanyl-L-histidine + Water <=> L-alanine + L-histidine  (cytosol)
   Genes: Brevinemataceae_MAG_01__testmultiplegenomes.RAST.CDS.635

6. Hydrolysis of L-alanyl-L-leucine
   L-alanyl-L-leucine + Water <=> L-alanine + L-leucine  (cytosol)
   Genes: Brevinemataceae_MAG_01__testmultiplegenomes.RAST.CDS.635

7. Hydrolysis of L-alanyl-L-threonine
   L-alanyl-L-threonine + Water <=> L-alanine + L-threonine  (cytosol)
   Genes: Brevinemataceae_MAG_01__testmultiplegenomes.RAST.CDS.635

8. Hydrolysis of L-methionyl-L-alanine
   Water + L-methionyl-L-alanine <=> L-alanine + L-methionine  (cytosol)
   Genes: Brevinemataceae_MAG_01__testmultiplegenomes.RAST.CDS.635

9. Hydrolysis of Glycyl-L-methionine
   Glycyl-L-methionine + Water <=> Glycine + L-methionine  (cytosol)
   Genes: Brevinemataceae_MAG_01__testmultiplegenomes.RAST.CDS.635

10. Hydrolysis of Glycyl-L-asparagine
   Glycyl-L-asparagine + Water <=> L-asparagine + Glycine  (cytosol)
   Genes: Brevinemataceae_MAG_01__testmultiplegenomes.RAST.CDS.635

11. Hydrolysis of Glycyl-L-aspartate
   Glycyl-L-aspartate + Water <=> L-aspartate + Glycine  (cytosol)
   Genes: Brevinemataceae_MAG_01__testmultiplegenomes.RAST.CDS.635

12. Hydrolysis of Glycyl-L-glutamine
   Glycyl-L-glutamine + Water <=> L-glutamine + Glycine  (cytosol)
   Genes: Brevinemataceae_MAG_01__testmultiplegenomes.RAST.CDS.635

13. Hydrolysis of Glycyl-L-glutamate
   Glycyl-L-glutamate + Water <=> L-glutamate + Glycine  (cytosol)
   Genes: Brevinemataceae_MAG_01__testmultiplegenomes.RAST.CDS.635

14. Hydrolysis of Glycylleucine, EC 3.4.11.2
   Glycylleucine + Water <=> Glycine + L-leucine  (cytosol)
   Genes: Brevinemataceae_MAG_01__testmultiplegenomes.RAST.CDS.635

15. Hydrolysis of Glycylphenylalanine, EC 3.4.11.2, 3.4.13
   Glycylphenylalanine + Water <=> Glycine + L-phenylalanine  (cytosol)
   Genes: Brevinemataceae_MAG_01__testmultiplegenomes.RAST.CDS.635

16. Hydrolysis of Prolylglycine, EC 3.4.13.18
   Glycylproline + Water <=> Glycine + L-proline  (cytosol)
   Genes: Brevinemataceae_MAG_01__testmultiplegenomes.RAST.CDS.635

17. Hydrolysis of Glycyl-L-tyrosine
   Glycyl-L-tyrosine + Water <=> Glycine + L-tyrosine  (cytosol)
   Genes: Brevinemataceae_MAG_01__testmultiplegenomes.RAST.CDS.635

18. Gly-Cys aminopeptidase
   Gly-Cys + Water => L-cysteine + Glycine  (cytosol)
   Genes: Brevinemataceae_MAG_01__testmultiplegenomes.RAST.CDS.635

Subsystem: Peptide metabolism